Transport, extracellular in Frischella perrara
Subsystem of KBase model GCF_000807275.1, a genome-scale metabolic model of Frischella perrara. It holds 3 reactions and 2 genes.
The model file names no subsystems; reactions are grouped by the subsystem or pathway that their identifiers have in BiGG, VMH, KEGG or MetaCyc, so a group may be only a fragment of its pathway.

reaction | equation | compartment | EC | gene rule | PMID
rxn05221_c0: Na+/Proline-L symporter | L-Proline [extracellular space] + Na+ [extracellular space] <-> L-Proline [cytosol] + Na+ [cytosol] | several | - | FPB0191_RS10355 | -
rxn09674_c0: L-lysine reversible transport via proton symport | L-Lysine [extracellular space] + H+ [extracellular space] <-> L-Lysine [cytosol] + H+ [cytosol] | several | - | FPB0191_RS02210 | -
rxn05514_c0: calcium transport in/out via proton antiporter | Ca2+ [extracellular space] + H+ [cytosol] -> Ca2+ [cytosol] + H+ [extracellular space] | several | 2.A.19.-.- | - | -